One subsystem of AGORA2 Acinetobacter baumannii NIPH 190, a genome-scale metabolic model of Acinetobacter baumannii NIPH 190, version 2.01: 16 reactions and 14 genes.

reaction | equation | compartment | EC | gene rule | PMID
Deoxyribokinase | ATP + 2-deoxy-D-ribose -> 2-deoxy-D-ribose 5-phosphate(2-) + ADP + H+ | cytosol | 2.7.1.15 | F962_RS13480 | -
Sedoheptulose 1,7-bisphosphate D-glyceraldehyde-3-phosphate-lyase | Sedoheptulose 1,7-bisphosphate <-> Dihydroxyacetone phosphate + D-Erythrose 4-phosphate | cytosol | 4.1.2.13 | F962_RS15530 | -
Transaldolase | Glyceraldehyde 3-phosphate + Sedoheptulose 7-phosphate <-> D-Erythrose 4-phosphate + D-Fructose 6-phosphate | cytosol | 2.2.1.2 | 1217640.3.1484_41.peg | -
Transketolase | D-Erythrose 4-phosphate + D-xylulose 5-phosphate(2-) <-> D-Fructose 6-phosphate + Glyceraldehyde 3-phosphate | cytosol | 2.2.1.1 | 1217640.3.2122_42.peg or 1217640.3.2713_43.peg or 1217640.3.2714_44.peg | -
2-dehydro-3-deoxy-D-gluconate-6-phosphate | 2-Dehydro-3-deoxy-D-gluconate 6-phosphate <-> Glyceraldehyde 3-phosphate + Pyruvate | cytosol | 4.1.2.14 | 1217640.3.3173_1.peg | -
Transketolase | alpha-D-Ribose 5-phosphate + D-xylulose 5-phosphate(2-) <-> Glyceraldehyde 3-phosphate + Sedoheptulose 7-phosphate | cytosol | 2.2.1.1 | 1217640.3.2122_42.peg or 1217640.3.2713_43.peg or 1217640.3.2714_44.peg | -
Glucose dehydrogenase (ubiquinone-8 as acceptor), periplasmatic | D-glucose [periplasm] + H2O [periplasm] + Ubiquinone-8 [cytosol] -> D-gluconate [periplasm] + H+ [periplasm] + Ubiquinol-8 [cytosol] | several | - | - | -
gluconokinase | ATP + D-gluconate -> 6-Phospho-D-gluconate + ADP + H+ | cytosol | 2.7.1.12 | F962_RS20720 | -
6-phosphogluconate dehydratase | 6-Phospho-D-gluconate -> 2-Dehydro-3-deoxy-D-gluconate 6-phosphate + H2O | cytosol | 4.2.1.12 | 1217640.3.3174_2.peg | -
beta-D-Glucose:quinone 1-oxoreductase (menaquinone) | beta D-glucose + Menaquinone 8 <-> Gluconolactone + Menaquinol 8 | cytosol | - | 1217640.3.609_17.peg | -
beta-D-Glucose:quinone 1-oxoreductase (ubiquinone), irreversible | beta D-glucose + Ubiquinone-8 -> Gluconolactone + Ubiquinol-8 | cytosol | - | 1217640.3.609_17.peg | -
Phosphopentomutase | alpha-D-Ribose 1-phosphate <-> alpha-D-Ribose 5-phosphate | cytosol | 5.4.2.-, 5.4.2.2, 5.4.2.7 | - | -
Phosphoribosylpyrophosphate Synthetase | ATP + alpha-D-Ribose 5-phosphate <-> AMP + H+ + 5-Phospho-alpha-D-ribose 1-diphosphate | cytosol | 2.7.6.1 | F962_RS19330 or F962_RS14180 | -
Ribose-5-Phosphate Isomerase | alpha-D-Ribose 5-phosphate <-> D-ribulose 5-phosphate(2-) | cytosol | 5.3.1.6 | 1217640.3.1654_39.peg | -
Ribulose 5-Phosphate 3-Epimerase | D-ribulose 5-phosphate(2-) <-> D-xylulose 5-phosphate(2-) | cytosol | 5.1.3.1 | F962_RS19950 | -
Ribokinase | ATP + D-ribose -> ADP + H+ + alpha-D-Ribose 5-phosphate | cytosol | 2.7.1.15 | F962_RS13480 | -

Genes: F962_RS13480, 1217640.3.3173_1.peg, 1217640.3.3174_2.peg, F962_RS15530, F962_RS20720, 1217640.3.609_17.peg, F962_RS19330, F962_RS14180, F962_RS19950, 1217640.3.1654_39.peg, 1217640.3.1484_41.peg, 1217640.3.2122_42.peg, 1217640.3.2713_43.peg, 1217640.3.2714_44.peg

Subsystem: Pentose phosphate pathway